# De Novo Triacylglycerol Biosynthesis TG(14:1(9Z)/18:0/18:1(9Z)) (SMP0020702, PW021577)

Organism: Homo sapiens
Category: Metabolic

## Summary
A triglyceride (TG, triacylglycerol, TAG, or triacylglyceride) is an ester derived from glycerol and three fatty acids. Triglycerides are the main constituents of body fat in humans and other animals, as well as vegetable fat. They are also present in the blood to enable the bidirectional transference of adipose fat and blood glucose from the liver, and are a major component of human skin oils. (Wikipedia) De novo biosynthesis of triglycerides is also known as the phosphatidic acid pathway, and it is mainly associated with the liver and adipose tissue. All membrane-localized enzymes are coloured dark green in the image. First, dihydroxyacetone phosphate (or glycerone phosphate) from glycolysis is used by the cytosolic enzyme glycerol-3-phosphate dehydrogenase [NAD(+)] to synthesize sn-glycerol 3-phosphate. Second, the mitochondrial outer membrane enzyme glycerol-3-phosphate acyltransferase esterifies an acyl-group to the sn-1 position of sn-glycerol 3-phosphate to form 1-acyl-sn-glycerol 3-phosphate (lysophosphatidic acid or LPA). The next three steps are localized to the endoplasmic reticulum membrane. The enzyme 1-acyl-sn-glycerol-3-phosphate acyltransferase converts LPA into phosphatidic acid (1,2-diacyl-sn-glycerol 3-phosphate) by esterifying an acyl-group to the sn-2 position of the glycerol backbone. Next, magnesium-dependent phosphatidate phosphatase catalyzes the conversion of phosphatidic acid into diacylglycerol. Last, the enzyme diacylglycerol O-acyltransferase synthesizes triacylglycerol from diacylglycerol and a fatty acyl-CoA.

## Reactions and transport
1. NADH + Dihydroxyacetone phosphate + Hydrogen Ion => NAD + Glycerol 3-phosphate; catalysed by Glycerol-3-phosphate dehydrogenase [NAD(+)], cytoplasmic (GPD1)
2. Myristoleoyl-CoA + Glycerol 3-phosphate => Coenzyme A + LPA(14:1(9Z)/0:0); catalysed by Glycerol-3-phosphate acyltransferase 1, mitochondrial (GPAM)
3. Stearoyl-CoA + LPA(14:1(9Z)/0:0) => Coenzyme A + PA(14:1(9Z)/18:0); catalysed by 1-acyl-sn-glycerol-3-phosphate acyltransferase alpha (AGPAT1)
4. Water + PA(14:1(9Z)/18:0) => DG(14:1(9Z)/18:0/0:0) + Phosphate; catalysed by Phosphatidate phosphatase LPIN1 (LPIN1)
5. Oleoyl-CoA + DG(14:1(9Z)/18:0/0:0) => Coenzyme A + TG(14:1(9Z)/18:0/18:1(9Z)); catalysed by Diacylglycerol O-acyltransferase 1 (DGAT1)

## Linked pathways
Glycolysis via Dihydroxyacetone phosphate

## Proteins
Glycerol-3-phosphate acyltransferase 1, mitochondrial (GPAM, Q9HCL2); Glycerol-3-phosphate dehydrogenase [NAD(+)], cytoplasmic (GPD1, P21695); 1-acyl-sn-glycerol-3-phosphate acyltransferase alpha (AGPAT1, Q99943); Diacylglycerol O-acyltransferase 1 (DGAT1, O75907); Phosphatidate phosphatase LPIN1 (LPIN1, Q14693)

## Metabolites
Coenzyme A; DG(14:1(9Z)/18:0/0:0); Dihydroxyacetone phosphate; Glycerol 3-phosphate; Hydrogen Ion; LPA(14:1(9Z)/0:0); Myristoleoyl-CoA; NAD; NADH; Oleoyl-CoA; PA(14:1(9Z)/18:0); Phosphate; Stearoyl-CoA; TG(14:1(9Z)/18:0/18:1(9Z)); Water

## References
PMID 18238778, PMID 21873652, PMID 16214399, PMID 8944226, PMID 24549054, PMID 7772607, PMID 14702039, PMID 17974005